# Starch and sucrose metabolism - Bifidobacterium breve NCFB 2258
KEGG pathway bbrn00500
Organism: Bifidobacterium breve NCFB 2258 (Prokaryotes > Bacteria > Actinomycetota > Bifidobacterium)
Genes are placed on KEGG's reference pathway by orthology. The organism may not use every step.
Class: Metabolism > Carbohydrate metabolism

Glycogen degradation, glycogen => glucose-6P (module M00855, complete in this genome)
1) Starch => D-Glucose 1-phosphate. Starch + Orthophosphate <=> Amylose + D-Glucose 1-phosphate (R02111, EC 2.4.1.1). Catalysed by glycogen phosphorylase: B2258_0812, B2258_0047; 4-alpha-glucanotransferase: B2258_0103, B2258_1665; pullulanase: B2258_0110.
2) D-Glucose 1-phosphate <=> D-Glucose 6-phosphate (R08639, EC 5.4.2.2). Catalysed by phosphoglucomutase: B2258_1609.

Trehalose biosynthesis, D-glucose-1P => trehalose (module M00565, partly present)
1) D-Glucose 1-phosphate => ADP-glucose. ATP + D-Glucose 1-phosphate <=> Diphosphate + ADP-glucose (R00948, EC 2.7.7.27). Catalysed by glucose-1-phosphate adenylyltransferase: B2258_0879.
2) ADP-glucose => Amylose. Reaction R02421. No gene is listed for this step.
3) Amylose <=> Starch (R02110, EC 2.4.1.18). Catalysed by 1,4-alpha-glucan branching enzyme: B2258_0716.
4) Starch => Maltodextrin. Starch + n H2O <=> (n+1) Maltodextrin (R11261, EC 3.2.1.68). Catalysed by isoamylase: B2258_0733, B2258_1661.
5) Maltodextrin <=> 1-alpha-D-[(1->4)-alpha-D-Glucosyl](n-1)-alpha-D-glucopyranoside. Reaction R01824. No gene is listed for this step.
6) 1-alpha-D-[(1->4)-alpha-D-Glucosyl](n-1)-alpha-D-glucopyranoside => alpha,alpha-Trehalose. Reaction R11256. No gene is listed for this step.

Further reactions
  D-Glucose 1-phosphate => UDP-glucose. UTP + D-Glucose 1-phosphate <=> Diphosphate + UDP-glucose (R00289, EC 2.7.7.9). Catalysed by UTP--glucose-1-phosphate uridylyltransferase: B2258_0991.
  D-Glucose => D-Glucose 6-phosphate. ATP + D-Glucose <=> ADP + D-Glucose 6-phosphate (R00299, EC 2.7.1.2). Catalysed by glucokinase: B2258_1468, B2258_0139, B2258_0815, B2258_1226.
  beta-D-Glucose 1-phosphate <=> D-Glucose 6-phosphate (R11310, EC 5.4.2.6). Catalysed by beta-phosphoglucomutase: B2258_1709.
  D-Glucose 6-phosphate <=> D-Fructose 6-phosphate (R00771, EC 5.3.1.9). Catalysed by glucose-6-phosphate isomerase: B2258_0377.
  alpha,alpha-Trehalose => alpha,alpha'-Trehalose 6-phosphate. alpha,alpha-Trehalose + Protein N(pi)-phospho-L-histidine <=> alpha,alpha'-Trehalose 6-phosphate + Protein histidine (R02780, EC 2.7.1.201). Catalysed by sugar PTS system EIIA component: B2258_1886.
  D-Glucose 1-phosphate + ADP-glucose => alpha-Maltose 1-phosphate. ADP-glucose + D-Glucose 1-phosphate <=> ADP + alpha-Maltose 1-phosphate (R11530, EC 2.4.1.342). Catalysed by alpha-maltose-1-phosphate synthase: B2258_0908.
  alpha-Maltose 1-phosphate => Amylose. alpha-Maltose 1-phosphate + Amylose(n) <=> Orthophosphate + Amylose(n+2) (R09994, EC 2.4.99.16). Catalysed by starch synthase (maltosyl-transferring): B2258_0282.
  Cellobiose => D-Glucose. Cellobiose + H2O <=> 2 D-Glucose (R00306, EC 3.2.1.21). Catalysed by beta-glucosidase: B2258_1415, B2258_1421, B2258_1910, B2258_1913; beta-glucosidase: B2258_1670.
  Cellodextrin => Cellobiose + D-Glucose. Cellodextrin + (n-2) H2O <=> (n-2) D-Glucose + Cellobiose (R02887, EC 3.2.1.21). Catalysed by beta-glucosidase: B2258_1415, B2258_1421, B2258_1910, B2258_1913; beta-glucosidase: B2258_1670.
  Starch <=> Dextrin + Maltose (R02112, EC 3.2.1.133). Catalysed by cyclomaltodextrinase / maltogenic alpha-amylase / neopullulanase: B2258_0830.
  Maltose => D-Glucose. Maltose + H2O <=> 2 D-Glucose (R00028, EC 3.2.1.20). Catalysed by alpha-glucosidase: B2258_0098, B2258_0104.
  Maltose => Maltose 6'-phosphate. Protein N(pi)-phospho-L-histidine + Maltose <=> Protein histidine + Maltose 6'-phosphate (R04111, EC 2.7.1.208). Catalysed by sugar PTS system EIIA component: B2258_1886; maltose PTS system EIICB or EIICBA component: B2258_1774.
  Maltose => D-Glucose + Amylose. Amylose + n D-Glucose <=> n Maltose (R05196, EC 2.4.1.25). Catalysed by 4-alpha-glucanotransferase: B2258_0103, B2258_1665.
  Dextrin => D-Glucose. Dextrin + H2O <=> D-Glucose + Dextrin (R01791, EC 3.2.1.10). Catalysed by oligo-1,6-glucosidase: B2258_1870, B2258_0512.
  Cyclomaltodextrin => Maltodextrin. Cyclomaltodextrin + H2O <=> Maltodextrin (R03122, EC 3.2.1.54). Catalysed by cyclomaltodextrinase / maltogenic alpha-amylase / neopullulanase: B2258_0830.
  Maltodextrin => Maltose. Maltodextrin + H2O <=> Maltose (R11262, EC 3.2.1.133). Catalysed by cyclomaltodextrinase / maltogenic alpha-amylase / neopullulanase: B2258_0830.
  Sucrose => D-Glucose + D-Fructose. Sucrose + H2O <=> D-Fructose + D-Glucose (R00801, EC 3.2.1.10, 3.2.1.20, 3.2.1.26). Catalysed by oligo-1,6-glucosidase: B2258_1870, B2258_0512; alpha-glucosidase: B2258_0098, B2258_0104; beta-fructofuranosidase: B2258_1298.
  D-Fructose => D-Fructose 6-phosphate. ATP + D-Fructose <=> ADP + D-Fructose 6-phosphate (R00760, EC 2.7.1.4). Catalysed by fructokinase: B2258_1228.
  Sucrose <=> D-Fructose + D-Glucose 1-phosphate. Sucrose + Orthophosphate <=> D-Fructose + D-Glucose 1-phosphate (R00803, EC 2.4.1.7). Catalysed by sucrose phosphorylase: B2258_0092.
  Sucrose 6-phosphate => D-Fructose + D-Glucose 6-phosphate. Sucrose 6-phosphate + H2O <=> D-Fructose + D-Glucose 6-phosphate (R03921, EC 3.2.1.26). Catalysed by beta-fructofuranosidase: B2258_1298.
  Isomaltose => D-Glucose. Isomaltose + H2O <=> alpha-D-Glucose + D-Glucose (R01718, EC 3.2.1.10). Catalysed by oligo-1,6-glucosidase: B2258_1870, B2258_0512.
  1,3-beta-D-Glucan => D-Glucose. 1,3-beta-D-Glucan + H2O <=> D-Glucose + 1,3-beta-D-Glucan (R00308, EC 3.2.1.58). Catalysed by glucan 1,3-beta-glucosidase: B2258_1417.
  beta-D-Glucoside => D-Glucose. beta-D-Glucoside + H2O <=> D-Glucose + ROH (R03527, EC 3.2.1.21). Catalysed by beta-glucosidase: B2258_1415, B2258_1421, B2258_1910, B2258_1913; beta-glucosidase: B2258_1670.

Modules complete in this genome
  Glycogen degradation, glycogen => glucose-6P (M00855)
